Fatty acid biosynthesis (even-chain) in Homo sapiens
Subsystem of HealthyGEM (ssbio/Alveolar-Macrophage), a genome-scale metabolic model of Homo sapiens. It holds 31 reactions and 6 genes.

reaction | equation | compartment | EC | gene rule | PMID
MAR02152: Acyl-[acyl-carrier-protein]:malonyl-[acyl-carrier-protein] C-acyltransferase (decarboxylating) | acetyl-[ACP] + H+ + malonyl-[ACP] => [ACP] + acetoacetyl-[ACP] + CO2 | cytosol | 2.3.1.85, 2.3.1.179 | OXSM or FASN | 11750882, 4452359, 6137188, 7567999, 7834997, 8962082
MAR02153: (3R)-3-hydroxybutanoyl-[acyl-carrier protein]:NADP+ oxidoreductase | acetoacetyl-[ACP] + H+ + NADPH => (R)-3-hydroxybutanoyl-[ACP] + NADP+ | cytosol | 2.3.1.85, 2.3.1.86, 1.1.1.100 | FASN | 11750882, 4452359, 6137188, 7567999, 7834997, 8962082
MAR02154: (3R)-3-hydroxybutanoyl-[acyl-carrier-protein] hydro-lyase | (R)-3-hydroxybutanoyl-[ACP] => but-2-enoyl-[ACP] + H2O | cytosol | 2.3.1.85, 4.2.1.59 | FASN | 6137188, 8962082
MAR02155: butyryl-[acp]:NADP+ trans-2-oxidoreductase | but-2-enoyl-[ACP] + H+ + NADPH => butyryl-[ACP] + NADP+ | cytosol | 2.1.3.85, 1.3.1.39 | PECR or MECR or FASN | -
MAR02156: butyryl-[acyl-carrier protein]:malonyl-[acyl-carrier-protein] C-acyltransferase (decarboxylating) | butyryl-[ACP] + H+ + malonyl-[ACP] => [ACP] + 3-oxohexanoyl-[ACP] + CO2 | cytosol | 2.3.1.85, 2.3.1.41, 2.3.1.179 | OXSM or FASN | 11750882, 4452359, 6137188, 7567999, 7834997, 8962082
MAR02157: (3R)-3-hydroxyhexanoyl-[acyl-carrier-protein]:NADP+ oxidoreductase | 3-oxohexanoyl-[ACP] + H+ + NADPH => D-3-hydroxyhexanoyl-[ACP] + NADP+ | cytosol | 2.3.1.85, 2.3.1.86, 1.1.1.100 | FASN | 11750882, 4452359, 6137188, 7567999, 7834997, 8962082
MAR02158: (3R)-3-hydroxybutanoyl-[acyl-carrier-protein] hydro-lyase | D-3-hydroxyhexanoyl-[ACP] => (2E)-hexenoyl-[ACP] + H2O | cytosol | 2.3.1.85, 4.2.1.59 | FASN | 7567999
MAR02159: hexanoyl-[acp]:NADP+ trans-2-oxidoreductase | (2E)-hexenoyl-[ACP] + H+ + NADPH => hexanoyl-[ACP] + NADP+ | cytosol | 2.3.1.85, 1.3.1.39 | FASN | 7567999
MAR02160: hexanoyl-[acyl-carrier protein]:malonyl-[acyl-carrier-protein] C-acyltransferase (decarboxylating) | H+ + hexanoyl-[ACP] + malonyl-[ACP] => [ACP] + 3-oxooctanoyl-[ACP] + CO2 | cytosol | 2.3.1.85, 2.3.1.41, 2.3.1.179 | OXSM or FASN | 11750882, 4452359, 6137188, 7567999, 7834997, 8962082
MAR02161: (3R)-3-hydroxyoctanoyl-[acyl-carrier-protein]:NADP+ oxidoreductase | 3-oxooctanoyl-[ACP] + H+ + NADPH => (R)-3-hydroxyoctanoyl-[ACP] + NADP+ | cytosol | 2.3.1.85, 2.3.1.86, 1.1.1.100 | FASN | 11750882, 4452359, 6137188, 7567999, 7834997, 8962082
MAR02162: (3R)-3-hydroxyoctanoyl-[acyl-carrier-protein] hydro-lyase | (R)-3-hydroxyoctanoyl-[ACP] => (2E)-octenoyl-[ACP] + H2O | cytosol | 2.3.1.85, 4.2.1.59 | FASN | 7567999
MAR02163: octanoyl-[acp]:NADP+ trans-2-oxidoreductase | (2E)-octenoyl-[ACP] + H+ + NADPH => NADP+ + octanoyl-[ACP] | cytosol | 2.3.1.85, 1.3.1.39 | FASN | 7567999
MAR02164: Octanoyl-[acyl-carrier protein]:malonyl-[acyl-carrier-protein] C-acyltransferase (decarboxylating) | H+ + malonyl-[ACP] + octanoyl-[ACP] => [ACP] + 3-oxodecanoyl-[ACP] + CO2 | cytosol | 2.3.1.85, 2.3.1.41, 2.3.1.179 | OXSM or FASN | 11750882, 4452359, 6137188, 7567999, 7834997, 8962082
MAR02165: (3R)-3-hydroxydecanoyl-[acyl-carrier-protein]:NADP+ oxidoreductase | 3-oxodecanoyl-[ACP] + H+ + NADPH => (R)-3-hydroxydecanoyl-[ACP] + NADP+ | cytosol | 2.3.1.85, 2.3.1.86, 1.1.1.100 | FASN | 11750882, 4452359, 6137188, 7567999, 7834997, 8962082
MAR02166: (3R)-3-hydroxydecanoyl-[acyl-carrier-protein] hydro-lyase | (R)-3-hydroxydecanoyl-[ACP] => (2E)-decenoyl-[ACP] + H2O | cytosol | 2.3.1.85, 4.2.1.59 | FASN | 7567999
MAR02167: decanoyl-[acp]:NADP+ trans-2-oxidoreductase | (2E)-decenoyl-[ACP] + H+ + NADPH => decanoyl-[ACP] + NADP+ | cytosol | 2.3.1.85, 1.3.1.39 | FASN | 7567999
MAR02168: Decanoyl-[acyl-carrier protein]:malonyl-[acyl-carrier-protein] C-acyltransferase (decarboxylating) | decanoyl-[ACP] + H+ + malonyl-[ACP] => [ACP] + 3-oxododecanoyl-[ACP] + CO2 | cytosol | 2.3.1.85, 2.3.1.41, 2.3.1.179 | OXSM or FASN | 11750882, 4452359, 6137188, 7567999, 7834997, 8962082
MAR02169: (3R)-3-hydroxydodecanoyl-[acyl-carrier-protein]:NADP+ oxidoreductase | 3-oxododecanoyl-[ACP] + H+ + NADPH => D-3-hydroxydodecanoyl-[ACP] + NADP+ | cytosol | 2.3.1.85, 2.3.1.86, 1.1.1.100 | FASN | 11750882, 4452359, 6137188, 7567999, 7834997, 8962082
MAR02170: (3R)-3-hydroxydodecanoyl-[acyl-carrier-protein] hydro-lyase | D-3-hydroxydodecanoyl-[ACP] => (2E)-dodecenoyl-[ACP] + H2O | cytosol | 2.3.1.85, 4.2.1.59 | FASN | 7567999
MAR02171: dodecanoyl-[acp]:NADP+ trans-2-oxidoreductase | (2E)-dodecenoyl-[ACP] + H+ + NADPH => dodecanoyl-[ACP] + NADP+ | cytosol | 2.3.1.85, 1.3.1.39 | FASN | 7567999
MAR02173: dodecanoyl-[acyl-carrier-protein]:malonyl-[acyl-carrier-protein] C-acyltransferase (decarboxylating) | dodecanoyl-[ACP] + H+ + malonyl-[ACP] => [ACP] + 3-oxotetradecanoyl-[ACP] + CO2 | cytosol | 2.3.1.85, 2.3.1.41, 2.3.1.179 | OXSM or FASN | 11750882, 4452359, 6137188, 7567999, 7834997, 8962082
MAR02174: (3R)-3-hydroxytetradecanoyl-[acyl-carrier-protein]:NADP+ oxidoreductase | 3-oxotetradecanoyl-[ACP] + H+ + NADPH <=> HMA + NADP+ | cytosol | 2.3.1.85, 2.3.1.86, 1.1.1.100 | FASN | 11750882, 4452359, 6137188, 7567999, 7834997, 8962082
MAR02175: (3R)-3-hydroxytetradecanoyl-[acyl-carrier-protein] hydro-lyase | HMA => (2E)-tetradecenoyl-[ACP] + H2O | cytosol | 2.3.1.85, 4.2.1.59 | FASN | 7567999
MAR02176: tetradecanoyl-[acp]:NADP+ trans-2-oxidoreductase | (2E)-tetradecenoyl-[ACP] + H+ + NADPH => NADP+ + tetradecanoyl-[ACP] | cytosol | 2.3.1.85, 1.3.1.39 | FASN | 7567999
MAR02178: Tetradecanoyl-[acyl-carrier protein]:malonyl-[acyl-carrier-protein] C-acyltransferase (decarboxylating) | H+ + malonyl-[ACP] + tetradecanoyl-[ACP] => [ACP] + 3-oxohexadecanoyl-[ACP] + CO2 | cytosol | 2.3.1.85, 2.3.1.41, 2.3.1.179 | OXSM or FASN | 11750882, 4452359, 6137188, 7567999, 7834997, 8962082
MAR02179: (3R)-3-hydroxypalmitoyl-[acyl-carrier-protein]:NADP+ oxidoreductase | 3-oxohexadecanoyl-[ACP] + H+ + NADPH => (R)-3-hydroxypalmitoyl-[ACP] + NADP+ | cytosol | 2.3.1.85, 2.3.1.86, 1.1.1.100 | FASN | 11750882, 4452359, 6137188, 7567999, 7834997, 8962082
MAR02180: (3R)-3-hydroxypalmitoyl-[acyl-carrier-protein] hydro-lyase | (R)-3-hydroxypalmitoyl-[ACP] => (2E)-hexadecenoyl-[ACP] + H2O | cytosol | 2.3.1.85, 4.2.1.59 | FASN | 7567999
MAR02181: hexadecanoyl-[acp]:NADP+ trans-2-oxidoreductase | (2E)-hexadecenoyl-[ACP] + H+ + NADPH => hexadecanoyl-[ACP] + NADP+ | cytosol | 2.3.1.85, 1.3.1.39 | FASN | 7567999
MAR20112 | ATP + HCO3- + apoC-lys_btn => ADP + H+ + Pi | mitochondria | 6.4.1.2 | ACACB | 10677481, 16721829, 17126822, 235695, 24055, 6116153, 6116159, 6116163, 6138355, 7732023, 9099716
MAR07672: biotin-carboxyl-carrier-protein:carbon-dioxide ligase (ADP-forming) | apoC-lys_btn + ATP + HCO3- => ADP + carboxybiotin-carboxyl-carrier + H+ + Pi | cytosol | 6.3.4.14 | ACACA | -
MAR07673: carboxybiotin-carboxyl-carrier-protein:acetyl-CoA carboxytransferase | acetyl-CoA + carboxybiotin-carboxyl-carrier => apoC-lys_btn + malonyl-CoA | cytosol | 6.4.1.2 | ACACA | -

Genes: OXSM, FASN, PECR, MECR, ACACA, ACACB